1263052.0 (lanl/friendlyNets): Fatty Acid Degradation
Organism: Phocaeicola plebeius CAG:211
8 reactions and 1 gene.
The model file names no subsystems; reactions are grouped by the subsystem or pathway that their identifiers have in BiGG, VMH, KEGG or MetaCyc, so a group may be only a fragment of its pathway.

reaction | equation | compartment | EC | gene rule | PMID
Octanoyl-CoA:oxygen 2-oxidoreductase | FAD + Octanoyl-CoA + H+ ⇌ FADH2 + (2E)-Octenoyl-CoA | cytosol | 1.3.3.6, 1.3.99.-, 1.3.99.13 | CCZ87087.1 | -
Lauroyl-CoA:(acceptor) 2,3-oxidoreductase | Lauroyl-CoA + FAD + H+ ⇌ (2E)-Dodecenoyl-CoA + FADH2 | cytosol | 1.3.3.6, 1.3.99.-, 1.3.99.13 | CCZ87087.1 | -
Decanoyl-CoA:(acceptor) 2,3-oxidoreductase | Decanoyl-CoA + FAD + H+ ⇌ (2E)-Decenoyl-CoA + FADH2 | cytosol | 1.3.3.6, 1.3.99.-, 1.3.99.13 | CCZ87087.1 | -
Glutaryl-CoA:(acceptor) 2,3-oxidoreductase (decarboxylating) | Glutaryl-CoA + FAD + H+ → Crotonyl-CoA + CO2 + FADH2 | cytosol | 1.3.99.7 | CCZ87087.1 | -
Butanoyl-CoA:oxygen 2-oxidoreductase | Crotonyl-CoA + FADH2 → Butyryl-CoA + FAD + H+ | cytosol | 1.3.3.6, 1.3.8.1, 1.3.99.- | CCZ87087.1 | -
Tetradecanoyl-CoA:(acceptor) 2,3-oxidoreductase | FAD + H+ + Myristoyl-CoA ⇌ (2E)-Tetradecenoyl-CoA + FADH2 | cytosol | 1.3.3.6, 1.3.99.-, 1.3.99.13 | CCZ87087.1 | -
Palmitoyl-CoA:oxygen 2-oxidoreductase | FAD + H+ + Palmitoyl-CoA ⇌ (2E)-Hexadecenoyl-CoA + FADH2 | cytosol | 1.3.3.6, 1.3.8.9, 1.3.99.- | CCZ87087.1 | -
Hexanoyl-CoA:(acceptor) 2,3-oxidoreductase | Hexanoyl-CoA + FAD + H+ ⇌ (2E)-Hexenoyl-CoA + FADH2 | cytosol | 1.3.3.6, 1.3.8.1, 1.3.99.- | CCZ87087.1 | -